One subsystem of Path2Models BMID000000141727, a genome-scale metabolic model of Escherichia coli O6:H1 (strain CFT073 / ATCC 700928 / UPEC): 1 reaction and 1 gene.
The model assigns no subsystems; reactions are grouped by the KEGG pathway of their KEGG reaction, so a group may be only a fragment of its pathway. Arrows are two-way because the pipeline did not curate directions.

1. Phosphatidylcholine 2-acylhydrolase, EC 3.1.1.4
   linoleate + 1-acylglycerophosphocholine <=> a 1,2-diacyl-sn-glycero-3-phosphocholine + H2O  (intracellular)
   Genes: c4742

Subsystem: Linoleic acid metabolism